MetaCyc:chorismate biosynthesis from 3-dehydroquinate in an organism or community that the file does not name
Subsystem of Model Exported from COBRA Toolbox (emilpaulitz/PCM), a genome-scale metabolic model of an organism or community that the file does not name. It holds 5 reactions and 4 genes.

reaction | equation | compartment | EC | gene rule | PMID
R03084: 3-dehydroquinate hydro-lyase | 3-Dehydroquinate <-> H2O, water + 3-Dehydroshikimate | chloroplast | 4.2.1.10 | ATKyr_1_3G15560 | -
R02413: shikimate:NADP+ 3-oxidoreductase | Nicotinamide adenine dinucleotide phosphate - reduced + H+, proton + 3-Dehydroshikimate -> Nicotinamide adenine dinucleotide phosphate + Shikimate | chloroplast | 1.1.1.25, 1.1.1.282 | ATKyr_1_3G15560 | -
SAK_h: SA kinase | Adenosine 5-triphosphate + Shikimate -> Adenosine 5-diphosphate + H+, proton + Shikimate 3-phosphate | chloroplast | 2.7.1.71 | - | -
R03460: phosphoenolpyruvate:3-phosphoshikimate 5-O-(1-carboxyvinyl)-transferase | Phosphoenolpyruvate + Shikimate 3-phosphate <-> Orthophosphate + 5-Enolpyruvyl-shikimate-3-phosphate | chloroplast | 2.5.1.19 | ATKyr_1_1G44770 or ATKyr_1_2G45680 | -
R01714: 5-O-(1-Carboxyvinyl)-3-phosphoshikimate phosphate-lyase (chorismate-forming) | 5-Enolpyruvyl-shikimate-3-phosphate -> Orthophosphate + Chorismate | chloroplast | 4.2.3.5 | ATKyr_1_1G44760 | -

Genes: ATKyr_1_1G44760, ATKyr_1_3G15560, ATKyr_1_1G44770, ATKyr_1_2G45680